P1_G12 (Mvgnu/glyclact), a genome-scale metabolic model of an organism or community that the file does not name: subsystems with one or two reactions
The model file names no subsystems; reactions are grouped by the subsystem or pathway that their identifiers have in BiGG, VMH, KEGG or MetaCyc, so a group may be only a fragment of its pathway.

Alternate Carbon
1. 1,3-propanediol dehydrogenase
   H+ + L-Lactaldehyde + NADPH ⇌ 1,3-Propanediol + NADP+  (cytosol)

Benzoate degradation
1. 3-oxoadipyl-CoA thiolase, EC 2.3.1.16, 2.3.1.174
   CoA + 3-Oxoadipyl-CoA → Acetyl-CoA + Succinyl-CoA  (cytosol)
   Genes: KJGGLKMO_00581 or KJGGLKMO_02270
2. 4 carboxymuconolactone decarboxylase, EC 4.1.1.44
   4-Carboxymuconolactone + H+ → 5-Oxo-4,5-dihydrofuran-2-acetate + CO2  (cytosol)
   Genes: KJGGLKMO_04489

Secondary transporters
1. ABG4t2
   4-aminobenzoate-glutamate [extracellular space] + H+ [extracellular space] → 4-aminobenzoate-glutamate [cytosol] + H+ [cytosol]
   Genes: KJGGLKMO_03697
2. D sorbitol transport in via proton symport
   H+ [extracellular space] + D-Sorbitol [extracellular space] → H+ [cytosol] + D-Sorbitol [cytosol]
   Genes: KJGGLKMO_03460

Energy Production and Conversion
1. Acetolactate synthase, EC 2.2.1.6
   H+ + Pyruvate + Thiamine diphosphate → CO2 + Hydroxy ethyl Thiamin diphosphate  (cytosol)
2. Glyceraldehyde-3-phosphate dehydrogenase
   Glyceraldehyde 3-phosphate + NAD+ + Phosphate → 3-Phospho-D-glyceroyl phosphate + NADH + H+  (cytosol)
   Genes: KJGGLKMO_00692

Lipids
1. Acyl-CoA dehydrogenase (hexadecanoyl-CoA)
   NAD+ + Palmitoyl-CoA (n-C16:0CoA) ⇌ H+ + Trans-Hexadec-2-enoyl-CoA + NADH  (cytosol)
   Genes: KJGGLKMO_01638

Riboflavin metabolism
1. Acid phosphatase (FMN), EC 3.1.3.102, 3.1.3.2
   FMN C17H19N4O9P + H2O → Phosphate + Riboflavin C17H20N4O6  (cytosol)
   Genes: KJGGLKMO_01286 or KJGGLKMO_01850 or KJGGLKMO_03166 or KJGGLKMO_04640

Vitamins and Cofactor Biosynthesis
1. Adenosylcobinamide-phosphate synthase, EC 6.3.1.10
   Adenosyl-cobyric acid + 1-Aminopropan-2-ol + ATP → Adenosyl cobinamide + ADP + H+ + Phosphate  (cytosol)
   Genes: KJGGLKMO_01198 or KJGGLKMO_03462
2. Adenosylcobinamide-phosphate synthase, EC 6.3.1.10
   Adenosyl-cobyric acid + D-1-Aminopropan-2-ol O-phosphate + ATP → Adenosyl cobinamide phosphate + ADP + H+ + Phosphate  (cytosol)
   Genes: KJGGLKMO_03462

Vitamins & Cofactor Biosynthesis
1. MNXR85327, EC 3.5.1.90
   Adenosyl cobinamide + H2O ⇌ Adenosyl-cobyric acid + 1-Aminopropan-2-ol  (cytosol)

Nucleotides
1. ADPglucose diphosphatase, EC 3.6.1.13, 3.6.1.21, 3.6.1.9
   ADPglucose + H2O → AMP + D-Glucose 1-phosphate + 2 H+  (cytosol)
2. Nucleoside-diphosphate kinase (ATP dIDP), EC 2.7.4.6
   ATP + DIDP; 2'-deoxyinosine-5'-diphosphate(3-) ⇌ ADP + DITP(4-)  (cytosol)

Selenoamino acid metabolism
1. Selenate adenylyltransferase, EC 2.7.7.4
   ATP + H+ + Selenate → Adenylylselenate + Diphosphate  (cytosol)
2. Adenylyl-selenate kinase, EC 2.7.1.25
   Adenylylselenate + ATP → 3'-Phosphoadenylylselenate + ADP + H+  (cytosol)

aminophosphonate metabolism
1. 2 aminoethylphosphonate pyruvate transaminase, EC 2.6.1.37
   2-Aminoethylphosphonate + Pyruvate → Phosphonoacetaldehyde + L-Alanine + H+  (cytosol)

Coenzymes and prosthetic groups
1. 4 amino 5 hydroxymethyl 2 methylpyrimidine synthetase
   5-amino-1-(5-phospho-D-ribosyl)imidazole + H2O → 4-Amino-5-hydroxymethyl-2-methylpyrimidine + Glycolaldehyde + 0.5 O2 + Phosphate  (cytosol)
   Genes: KJGGLKMO_01477

IMP Biosynthesis
1. Phosphoribosylaminoimidazole carboxylase, EC 4.1.1.21
   5-amino-1-(5-phospho-D-ribosyl)imidazole + CO2 ⇌ 5-amino-1-(5-phospho-D-ribosyl)imidazole-4-carboxylate + H+  (cytosol)
   Genes: KJGGLKMO_00860

Arabinogalactan biosynthesis
1. ALDR
   D Arabinose + H+ + NADPH → Arabl D c + NADP+  (cytosol)
2. AL4D
   Arabl D c + NAD+ → H+ + NADH + D-Xylulose  (cytosol)

Stickland Reaction
1. D-alanine transaminase, EC 2.6.1.21
   2-Oxoglutarate + D-Alanine ⇌ D-Glutamate + Pyruvate  (cytosol)
   Genes: KJGGLKMO_04297

Carbohydrates and related molecules
1. Aldehyde dehydrogenase  aminoacetaldehyde  NAD
   Aminoacetaldehyde C2H5NO + H2O + NAD+ → Glycine + 2 H+ + NADH  (cytosol)
2. Beta glucosidase  cellobiose, EC 3.2.1.21, 3.2.1.74
   Cellobiose + H2O → 2 D-Glucose  (extracellular space)
   Genes: KJGGLKMO_02631

Other Amino Acid Metabolism
1. Amidase, EC 3.5.1.4
   Acetamide + H2O → Acetate + Ammonium  (cytosol)
   Genes: KJGGLKMO_01637
2. Choline dehydrogenase, EC 1.1.1.1
   Choline + NAD+ → Betaine aldehyde + H+ + NADH  (cytosol)
   Genes: KJGGLKMO_00826 or KJGGLKMO_02740

Sulfur metabolism
1. Adenosine 5'-phosphosulfate reductase;, EC 1.8.4.10
   Adenosine 5'-phosphosulfate + Reduced thioredoxin → AMP + 2 H+ + Sulfite + Oxidized thioredoxin  (cytosol)
   Genes: KJGGLKMO_01912
2. Thiosulfate Reductase, EC 2.8.1.3
   Oxidized glutathione + Hydrogen sulfide + Sulfite → 2 Reduced glutathione + Thiosulfate  (cytosol)

Pentose and glucuronate interconversions
1. Arabinose reductase, EC 1.1.1.2, 1.1.1.21
   L-Arabinose + H+ + NADPH → L Arabinitol + NADP+  (cytosol)
   Genes: KJGGLKMO_04791
2. D-ribulokinase (D-ribulose), EC 2.7.1.16, 2.7.1.47
   ATP + D-Ribulose → ADP + H+ + D-Ribulose 5-phosphate  (cytosol)
   Genes: KJGGLKMO_03989

Pyrimidine metabolism
1. Beta-ureidopropionase, EC 3.5.1.6
   N-Carbamoyl-beta-alanine + H2O + 2 H+ → Beta-Alanine + CO2 + Ammonium  (cytosol)
   Genes: KJGGLKMO_02055
2. Nucleoside-triphosphatase (UTP), EC 3.1.3.2, 3.6.1.15, 3.6.1.39, 3.6.1.5
   H2O + UTP → H+ + Phosphate + UDP  (cytosol)
   Genes: KJGGLKMO_02658

ROS Detoxification
1. Catalase, EC 1.11.1.21, 1.11.1.6
   2 Hydrogen peroxide → 2 H2O + O2  (cytosol)
   Genes: KJGGLKMO_00236 or KJGGLKMO_04486
2. Superoxide dismutase, EC 1.15.1.1
   2 H+ + 2 Superoxide anion → Hydrogen peroxide + O2  (cytosol)
   Genes: KJGGLKMO_00440 or KJGGLKMO_04533

Cell Envelope Biosynthesis, Cellulose Metabolism
1. Cellulose synthase  UDP forming
   H2O [cytosol] + 4 UDPglucose [cytosol] → Cellulose (n=4 repeating units) [periplasm] + 4 H+ [cytosol] + 4 UDP [cytosol]
2. Endo 1 4 D glucanase cellolose
   Cellulose (n=4 repeating units) + H2O → 2 Cellobiose  (periplasm)

Cellulose Metabolism
1. Cellobiose phosphorylase, EC 2.4.1.20
   Cellobiose + Phosphate ⇌ D-Glucose 1-phosphate + D-Glucose  (cytosol)
   Genes: KJGGLKMO_03275

Sulfite metabolism
1. Cyanide sulfurtransferase, EC 2.8.1.1
   Hydrogen cyanide + Thiosulfate → H+ + Sulfite + Thiocyanate  (cytosol)
   Genes: KJGGLKMO_02720 or KJGGLKMO_02896 or KJGGLKMO_03968 or KJGGLKMO_04441

Aromatic Compounds Degradation, Phenylacetyl CoA Catabolom
1. Cytochrome c reductase  pqq dependent
   2 Ferricytochrome c C42H52FeN8O6S2 [cytosol] + Reduced pyrroloquinoline-quinone [periplasm] → 2 Ferrocytochrome c C42H53FeN8O6S2 [cytosol] + Pyrroloquinoline-quinone [periplasm]
2. Phenethylamine pqq  oxidoreductase  deaminating
   H2O + Phenethylamine + Pyrroloquinoline-quinone → Ammonium + Phenylacetaldehyde + Reduced pyrroloquinoline-quinone  (periplasm)
   Genes: KJGGLKMO_02607

Alternate Carbon and Nitrogen source, Ectoine Metabolism
1. DABA aminotransferase
   L-2,4-Diaminobutanoate + 2-Oxoglutarate + H+ ⇌ L-Aspartate 4-semialdehyde + L-Glutamate  (cytosol)

Folate biosynthesis
1. DACL
   4-aminobenzoate-glutamate + H2O + H+ ⇌ 4-Aminobenzoate + D-Glutamate  (cytosol)
   Genes: KJGGLKMO_04402
2. 5,6,7,8-Tetrahydrofolate:NADP+ oxidoreductase, EC 1.5.1.3
   Folate + 2 H+ + 2 NADPH → 2 NADP+ + 5,6,7,8-Tetrahydrofolate  (cytosol)

One carbon pool by folate
1. Dihydrofolate reductase (NAD+), EC 1.5.1.3
   7,8-Dihydrofolate + H+ + NADH → NAD+ + 5,6,7,8-Tetrahydrofolate  (cytosol)

Inositol Metabolism
1. D-2,3-Diketo 4-deoxy-epi-inositol dehydratase, EC 3.7.1
   D-2,3-Diketo 4-deoxy-epi-inositol + H2O → 2-Deoxy-5-keto-D-gluconic acid + H+  (cytosol)
   Genes: KJGGLKMO_04382 and KJGGLKMO_04390
2. Methylmalonate-semialdehyde dehydrogenase (malonic semialdehyde), EC 1.2.1.18, 1.2.1.27
   CoA + Malonate semialdehyde + NAD+ → Acetyl-CoA + CO2 + NADH  (cytosol)
   Genes: KJGGLKMO_04391

Methionine Salvage
1. Enolase-phosphatase E1, EC 3.1.3.77
   2,3-diketo-5-methylthio-1-phosphopentane + H2O → 1,2-Dihydroxy-5-(methylthio)pent-1-en-3-one + Phosphate  (cytosol)

Fatty acid activation
1. Fatty-acid--CoA ligase (octanoate), EC 6.2.1.3
   ATP + CoA + Octanoate (n-C8:0) → AMP + Octanoyl-CoA (n-C8:0CoA) + Diphosphate  (cytosol)

Energy Metabolism
1. Menaquinone:FAD oxidoreductase
   FADH2 + Menaquinone 8 → FAD + Menaquinol 8  (cytosol)
   Genes: KJGGLKMO_00340 or KJGGLKMO_03537 or (KJGGLKMO_03537 and KJGGLKMO_03538)
2. Hydrogenase (menaquinone8: 2 protons)
   Hydrogen [cytosol] + 2 H+ [cytosol] + Menaquinone 8 [cytosol] → 2 H+ [extracellular space] + Menaquinol 8 [cytosol]
   Genes: KJGGLKMO_02124

Fatty acid synthesis
1. Fatty acid biosynthesis (n-C14:1)
   Dodecanoyl-ACP (n-C12:0ACP) + 2 H+ + Malonyl-[acyl-carrier protein] + NADPH → Acyl carrier protein + CO2 + H2O + NADP+ + Cis-tetradec-7-enoyl-[acyl-carrier protein] (n-C14:1)  (cytosol)
   Genes: KJGGLKMO_03884 or KJGGLKMO_04431

Methane metabolism
1. Formate dehydrogenase, EC 1.2.1.2
   Formate + NAD+ → CO2 + NADH  (cytosol)
   Genes: KJGGLKMO_00172 or KJGGLKMO_02396 or KJGGLKMO_04552 or KJGGLKMO_04558 or (KJGGLKMO_02032 and KJGGLKMO_04552)

Oxidoreduction of electron transfer metabolites
1. FORMATE-DEHYDROGENASE-NADP+-RXN
   Formate + NADP+ → CO2 + NADPH  (cytosol)
   Genes: KJGGLKMO_02032

Phosphate and sulfur
1. FMN dependent monooxygenase  taurine
   Flavin mononucleotide reduced C17H21N4O9P + O2 + Taurine → Aminoacetaldehyde C2H5NO + FMN C17H19N4O9P + H2O + H+ + Sulfite  (cytosol)

Membrane bioenergetics
1. FMN reductase  NADPH dependent
   FMN C17H19N4O9P + H+ + NADPH → Flavin mononucleotide reduced C17H21N4O9P + NADP+  (cytosol)
   Genes: KJGGLKMO_03177

Alternate Carbon, Ascorbate and Aldarate Metabolism
1. Galacturonate dehydrogenase
   D-Galacturonate + H2O + NAD+ ⇌ D-Galactarate + 2 H+ + NADH  (cytosol)
2. Glucoronate dehydrogenase
   D-Glucuronate + H2O + NAD+ ⇌ D-Glucarate + 2 H+ + NADH  (cytosol)

PEP-dependent transporter
1. GLCADpts
   Alpha D-glucose [extracellular space] + Phosphoenolpyruvate [cytosol] → Alpha-D-glucose 6 phosphate [cytosol] + Pyruvate [cytosol]
   Genes: KJGGLKMO_01634
2. D-sorbitol transport via PEP:Pyr PTS
   Phosphoenolpyruvate [cytosol] + D-Sorbitol [extracellular space] → Pyruvate [cytosol] + D-Sorbitol 6-phosphate [cytosol]
   Genes: KJGGLKMO_01606

Putative Transporters
1. D-glucarate transport via proton symport, reversible
   D-Glucarate [extracellular space] + H+ [extracellular space] → D-Glucarate [cytosol] + H+ [cytosol]
   Genes: KJGGLKMO_04401

Glyoxylate and dicarboxylate metabolism
1. Glycolate oxidase, EC 1.1.3.15
   Glycolate + O2 → Glyoxylate + Hydrogen peroxide  (cytosol)
   Genes: KJGGLKMO_00352
2. Glyoxylate dehydrogenase, EC 1.2.3.5
   Glyoxylate + H2O + O2 → Hydrogen peroxide + H+ + Oxalate  (cytosol)

Alternate Carbon and Nitrogen source, Dipeptide Metabolism
1. Hydrolysis of glycylycine for uptake
   Glycylglycine + H2O → 2 Glycine  (cytosol)
2. Hydrolysis of Leucylleucine in the small intestine for cellular uptake, EC 3.4.13
   H2O + Leucylleucine ⇌ 2 L-Leucine  (cytosol)

Glutathione metabolism
1. Glutathione peridoxase, EC 1.11.1.9
   2 Reduced glutathione + Hydrogen peroxide → Oxidized glutathione + 2 H2O  (cytosol)
   Genes: KJGGLKMO_00323 or KJGGLKMO_00408 or KJGGLKMO_00422

Nitrite metabolism
1. Hydroxylamine reductase, EC 1.7.1.10, 1.7.99.1
   2 H+ + Hydroxylamine + NADH ⇌ H2O + NAD+ + Ammonium  (cytosol)
   Genes: KJGGLKMO_01315

Inorganic polyphosphates metabolism
1. Inorganic diphosphatase
   H2O + Diphosphate → 2 Phosphate + H+  (cytosol)
   Genes: KJGGLKMO_00591

Amino acid metabolism: Valine, Leucine and Isoleucine biosynthesis
1. Ketol-acid reductoisomerase
   (S)-2-Aceto-2-hydroxybutanoate → (R)-3-Hydroxy-3-methyl-2-oxopentanoate  (cytosol)
2. Ketol-acid reductoisomerase, (R)-2,3-Dihydroxy-3-methylpentanoate forming
   (R)-3-Hydroxy-3-methyl-2-oxopentanoate + H+ + NADPH → (R)-2,3-Dihydroxy-3-methylpentanoate + NADP+  (cytosol)

Fatty acid elongation
1. B-ketoacyl synthetase (palmitate, n-C16:0), EC 2.3.1.41, 2.3.1.85
   Acetyl-CoA + 20 H+ + 7 Malonyl CoA + 14 NADPH → 7 CO2 + 8 CoA + 6 H2O + Hexadecanoate (n-C16:0) + 14 NADP+  (cytosol)
   Genes: KJGGLKMO_03884

L-alpha-aminoadipic acid (L-AAA) biosynthesis
1. R00457
   2-Oxoglutarate + L-Lysine ⇌ L 2 Aminoadipate 6 semialdehyde + L-Glutamate  (cytosol)

Lipid Metabolism
1. NAD diphosphatase, peroxisomal
   H2O + NAD+ ⇌ AMP + NMN + 2 H+  (cytosol)
   Genes: KJGGLKMO_02689

Channel-type facilitator
1. Nitrite transport, extracellular
   Nitrite [cytosol] ⇌ Nitrite [extracellular space]
   Genes: KJGGLKMO_03647

Other
1. Ammomnium proton dissociation
   H+ + Ammonia ⇌ Ammonium  (cytosol)
   Genes: none (spontaneous)

Biomass and maintenance functions
1. Nucleoside-triphosphatase (ATP), EC 3.6.1.15, 3.6.1.3, 3.6.1.5, 3.6.1.8, 3.6.3.1, 3.6.3.10, 3.6.3.11, 3.6.3.12, 3.6.3.14, 3.6.3.15, 3.6.3.16, 3.6.3.17, 3.6.3.18, 3.6.3.19, 3.6.3.2, 3.6.3.20, 3.6.3.21, 3.6.3.22, 3.6.3.23, 3.6.3.24, 3.6.3.25, 3.6.3.26, 3.6.3.27, 3.6.3.28, 3.6.3.29, 3.6.3.3, 3.6.3.30, 3.6.3.31, 3.6.3.32, 3.6.3.33, 3.6.3.34, 3.6.3.35, 3.6.3.36, 3.6.3.37, 3.6.3.38, 3.6.3.39, 3.6.3.4, 3.6.3.40, 3.6.3.41, 3.6.3.42, 3.6.3.43, 3.6.3.44, 3.6.3.46, 3.6.3.47, 3.6.3.48, 3.6.3.49, 3.6.3.5, 3.6.3.50, 3.6.3.51, 3.6.3.52, 3.6.3.53, 3.6.3.54, 3.6.3.6, 3.6.3.7, 3.6.3.8, 3.6.3.9, 3.6.4.1, 3.6.4.10, 3.6.4.11, 3.6.4.12, 3.6.4.13, 3.6.4.2, 3.6.4.3, 3.6.4.4, 3.6.4.5, 3.6.4.6, 3.6.4.7, 3.6.4.8, 3.6.4.9
   ATP + H2O → ADP + H+ + Phosphate  (cytosol)
   Genes: KJGGLKMO_03563 or KJGGLKMO_03801
2. ATP maintenance requirement, EC 3.6.1.15, 3.6.1.3, 3.6.1.5
   ATP + H2O → ADP + H+ + Phosphate  (cytosol)

Valine, leucine and isoleucine degradation
1. 2-oxoisovalerate dehydrogenase (acylating; 4-methyl-2-oxopentaoate), EC 1.2.1.25
   4-Methyl-2-oxopentanoate + CoA + NAD+ ⇌ CO2 + Isovaleryl-CoA + NADH  (cytosol)

TCA cycle
1. Pyruvate dehydrogenase (dihydrolipoamide dehydrogenase) reversible, EC 1.8.1.4
   Dihydrolipoamide + NAD+ → H+ + Lipoamide + NADH  (cytosol)
   Genes: KJGGLKMO_01979

Phenylalanine metabolism
1. Phenethylamine oxidase, EC 1.4.3.21, 1.4.3.22, 1.4.3.4, 1.4.3.6
   H2O + O2 + Phenethylamine → Hydrogen peroxide + Ammonium + Phenylacetaldehyde  (cytosol)

Aromatic Compounds Degradation, Homogentisate pathway
1. L Phenylalanine tetrahydrobiopterinoxygen oxidoreductase  Tetrahydromonapterin
   O2 + L-Phenylalanine + Tetrahydromonapterin → Dihydromonapterin + H2O + L-Tyrosine  (cytosol)

Calvin cycle/Pentose phosphate pathway
1. Phosphoketolase (fructose-6-phosphate utilizing)
   D-Fructose 6-phosphate + Phosphate → Acetyl phosphate + D-Erythrose 4-phosphate + H2O  (cytosol)

Propanoate metabolism
1. PPNDH2
   FAD + Propanoyl-CoA ⇌ FADH2 + Propenoyl-CoA  (cytosol)

Purine metabolism (De novo)
1. Phosphoribosylamine---glycine ligase, EC 6.3.4.13
   ATP + Glycine + 5-Phospho-beta-D-ribosylamine ⇌ ADP + N1-(5-Phospho-D-ribosyl)glycinamide + H+ + Phosphate  (cytosol)

Translation
1. Pseudouridylate synthase
   Alpha-D-Ribose 5-phosphate + Uracil → H2O + Pseudouridine 5 phosphate  (cytosol)
   Genes: KJGGLKMO_04345

Raffinose Metabolism
1. Raffinose hydrolyzing enzyme, EC 3.2.1.26
   H2O + Raffinose → D-Fructose + Melibiose  (cytosol)
   Genes: KJGGLKMO_00867

Carbohydrate Metabolism
1. Ribokinase reversible
   ATP + D-Ribose → ADP + Alpha-D-Ribose 5-phosphate + H+  (cytosol)
   Genes: KJGGLKMO_02876

superoxide radicals degradation
1. Superoxide dismutase, EC 1.15.1.1
   2 H+ + 2 Superoxide anion → Hydrogen peroxide + O2  (periplasm)
   Genes: KJGGLKMO_00449

Tryptophan metabolism
1. Tryptophan transaminase, EC 2.6.1.27
   2-Oxoglutarate + L-Tryptophan ⇌ L-Glutamate + Indolepyruvate  (cytosol)
   Genes: KJGGLKMO_04259

UREA CYCLE
1. Urease, EC 3.5.1.5
   H2O + 2 H+ + Urea → CO2 + 2 Ammonium  (cytosol)
   Genes: (KJGGLKMO_02469 and KJGGLKMO_02470 and KJGGLKMO_02471) or (KJGGLKMO_02468 and KJGGLKMO_02473 and KJGGLKMO_02474 and KJGGLKMO_02475)